One subsystem of Novosphingobium aricivorans DSM 12444 (complicatedZ/CGP), a genome-scale metabolic model of Novosphingobium aromaticivorans DSM 12444: 152 reactions and 18 genes.

reaction | equation | compartment | EC | gene rule | PMID
14-methyl-hexa-decanoyl-ACP[acyl-carrier-protein] transferase | 14-methyl-hexa-decanoyl-ACP + CoA <-> acyl carrier protein + fa12coa,Anteiso-C17:0 CoA Anteisoheptadecanoyl-CoA | cytosol | 2.3.1.180 | SARO_RS07155 | -
2-methylbutanoyl-CoA[acyl-carrier-protein] transferase | 2-methylbutanoyl-CoA(4-) + acyl carrier protein <-> 2-methylbutanoyl-ACP,2-methylbutyryl-ACP + CoA | cytosol | 2.3.1.180 | SARO_RS07155 | -
12-methyl-tetra-decanoyl-ACP[acyl-carrier-protein] transferase | 12-methyl-tetra-decanoyl-ACP + CoA <-> acyl carrier protein + fa4coa,Anteiso-C15:0 CoA Anteisopentadecanoyl-CoA | cytosol | 2.3.1.180 | SARO_RS07155 | -
2-methylpropionyl-CoA[acyl-carrier-protein] transferase | acyl carrier protein + isobutyryl-CoA(4-) <-> 2-methylpropionyl-ACP,isobutyryl-ACP + CoA | cytosol | 2.3.1.180 | SARO_RS07155 | -
14-methyl-pentadecanoyl-ACP[acyl-carrier-protein] transferase | 14-methyl-pentadecanoyl-ACP + CoA <-> acyl carrier protein + fa6coa,Iso-C16:0 CoA Isohexadecanoyl-CoA | cytosol | 2.3.1.180 | SARO_RS07155 | -
15-methyl-hexa-decanoyl-ACP[acyl-carrier-protein] transferase | 15-methyl-hexa-decanoyl-ACP + CoA <-> acyl carrier protein + fa11coa, Iso-C17:0 CoA Isoheptadecanoyl-CoA | cytosol | 2.3.1.180 | SARO_RS07155 | -
13-methyl-tetra-decanoyl-ACP[acyl-carrier-protein] transferase | 13-methyl-tetra-decanoyl-ACP + CoA <-> acyl carrier protein + fa3coa,Iso-C15:0 CoA Isopentadecanoyl-CoA | cytosol | 2.3.1.180 | SARO_RS07155 | -
12-methyl-tridecanoyl-ACP[acyl-carrier-protein] transferase | 12-methyl-tridecanoyl-ACP + CoA <-> acyl carrier protein + fa1coa,Iso-C14:0 CoA Isotetradecanoyl-CoA | cytosol | 2.3.1.180 | SARO_RS07155 | -
3-methylbutanoyl-CoA[acyl-carrier-protein] transferase | acyl carrier protein + Isovaleryl-CoA <-> 3-methylbutanoyl-ACP,isovaleryl-ACP + CoA | cytosol | 2.3.1.180 | SARO_RS07155 | -
hexadecanoyl-ACP[acyl-carrier-protein] transferase | CoA + Palmitoyl-ACP (n-C16:0ACP) <-> acyl carrier protein + Palmitoyl-CoA (n-C16:0CoA) | cytosol | 2.3.1.180 | SARO_RS07155 | -
stearyl-ACP[acyl-carrier-protein] transferase | CoA + Octadecanoyl-ACP (n-C18:0ACP) <-> acyl carrier protein + Stearoyl-CoA (n-C18:0CoA) | cytosol | 2.3.1.180 | SARO_RS07155 | -
tetradecanoyl-ACP[acyl-carrier-protein] transferase | CoA + Myristoyl-ACP (n-C14:0ACP) <-> acyl carrier protein + Tetradecanoyl-CoA (n-C14:0CoA) | cytosol | 2.3.1.180 | SARO_RS07155 | -
myristoyl-1-acylglycerol-3-phosphate O-acyltransferase | 1-tetradecanoyl-sn-glycerol 3-phosphate + Tetradecanoyl-CoA (n-C14:0CoA) -> CoA + 1,2-ditetradecanoyl-sn-glycerol 3-phosphate | cytosol | 2.3.1.51 | SARO_RS04910 or SARO_RS06675 or SARO_RS03485 | -
CDP-diacylglycerol synthetase (n-C14:0) | CTP + H+ + 1,2-ditetradecanoyl-sn-glycerol 3-phosphate -> CDP-1,2-ditetradecanoylglycerol + Diphosphate | cytosol | 2.7.7.41 | SARO_RS06890 | -
Phosphatidylglycerol synthase (n-C14:0) | CDP-1,2-ditetradecanoylglycerol + Glycerol 3-phosphate -> CMP + H+ + Phosphatidylglycerophosphate (ditetradecanoyl, n-C14:0) | cytosol | 2.7.8.5 | SARO_RS06680 | -
Phosphatidylserine syntase (n-C14:0) | CDP-1,2-ditetradecanoylglycerol + L-serine -> CMP + H+ + phosphatidylserine (ditetradecanoyl, n-C14:0) | cytosol | 2.7.8.8 | SARO_RS06855 | -
Phosphatidylserine decarboxylase (n-C14:0) | H+ + phosphatidylserine (ditetradecanoyl, n-C14:0) -> CO2 + phosphatidylethanolamine (ditetradecanoyl, n-C14:0) | cytosol | 4.1.1.65 | SARO_RS06850 | -
stearoyl-1-acylglycerol-3-phosphate O-acyltransferase | 1-octadecanoyl-sn-glycerol 3-phosphate + Stearoyl-CoA (n-C18:0CoA) -> CoA + 1,2-dioctadecanoyl-sn-glycerol 3-phosphate | cytosol | 2.3.1.51 | SARO_RS04910 or SARO_RS06675 or SARO_RS03485 | -
CDP-diacylglycerol synthetase (n-C18:0) | CTP + H+ + 1,2-dioctadecanoyl-sn-glycerol 3-phosphate -> CDP-1,2-dioctadecanoylglycerol + Diphosphate | cytosol | 2.7.7.41 | SARO_RS06890 | -
Phosphatidylglycerol synthase (n-C18:0) | CDP-1,2-dioctadecanoylglycerol + Glycerol 3-phosphate -> CMP + H+ + Phosphatidylglycerophosphate (dioctadecanoyl, n-C18:0) | cytosol | 2.7.8.5 | SARO_RS06680 | -
phosphatidylglycerol phosphate phosphatase (n-C18:0) | H2O + Phosphatidylglycerophosphate (dioctadecanoyl, n-C18:0) -> Phosphatidylglycerol (dioctadecanoyl, n-C18:0) + phosphate | cytosol | 3.1.3.27 | - | -
stearoyl-cardiolipin synthase | 2 Phosphatidylglycerol (dioctadecanoyl, n-C18:0) <-> cardiolipin (tetraoctadecanoyl, n-C18:0) + Glycerol | cytosol | 2.7.8.- | - | -
anteisoheptadecanoyl-cardiolipin synthase | 2 Phosphatidylglycerol (14-methyl-hexadecanoyl, anteiso-C17) <-> cardiolipin (14-methyl-hexadecanoyl, anteiso-C17) + Glycerol | cytosol | 2.7.8.- | - | -
isoheptadecanoyl-cardiolipin synthase | 2 Phosphatidylglycerol (15-methyl-hexadecanoyl, iso-C17) <-> cardiolipin (15-methyl-hexadecanoyl, iso-C17) + Glycerol | cytosol | 2.7.8.- | - | -
Glycerol Kinase | ATP + Glycerol -> ADP + Glycerol 3-phosphate + H+ | cytosol | 2.7.1.30 | SARO_RS12285 or SARO_RS00420 | -
glycerol-3-phosphate acyltransferase (C12:0) | Dodecanoyl-ACP (n-C12:0ACP) + Glycerol 3-phosphate -> 1-acyl-sn-glycerol 3-phosphate(2-) + acyl carrier protein | cytosol | 2.3.1.15 | SARO_RS11910 and SARO_RS09010 | -
1-tetradecanoyl-sn-glycerol 3-phosphate O-acyltransferase (n-C12:0) | 1-acyl-sn-glycerol 3-phosphate(2-) + Dodecanoyl-ACP (n-C12:0ACP) -> acyl carrier protein + 1,2-didodecanoyl-sn-glycerol 3-phosphate | cytosol | 2.3.1.51 | SARO_RS03485 or SARO_RS04910 or SARO_RS06675 | -
CDP-diacylglycerol synthetase (n-C12:0) | CTP + H+ + 1,2-didodecanoyl-sn-glycerol 3-phosphate -> CDP-1,2-didodecanoylglycerol + Diphosphate | cytosol | 2.7.7.41 | SARO_RS06890 | -
Phosphatidylglycerol synthase (n-C12:0) | CDP-1,2-didodecanoylglycerol + Glycerol 3-phosphate -> CMP + H+ + Phosphatidylglycerophosphate (didodecanoyl, n-C12:0) | cytosol | 2.7.8.5 | SARO_RS06680 | -
Phosphatidylserine syntase (n-C12:0) | CDP-1,2-didodecanoylglycerol + L-serine -> CMP + H+ + phosphatidylserine (didodecanoyl, n-C12:0) | cytosol | 2.7.8.8 | SARO_RS06855 | -
Phosphatidylserine decarboxylase (n-C12:0) | H+ + phosphatidylserine (didodecanoyl, n-C12:0) -> CO2 + phosphatidylethanolamine (didodecanoyl, n-C12:0) | cytosol | 4.1.1.65 | SARO_RS06850 | -
Lysophospholipase L1 (2-acylglycerophosphotidate, n-C12:0) | 1-acyl-sn-glycerol 3-phosphate(2-) + H2O -> laurate + Glycerol 3-phosphate + H+ | cytosol | 3.1.1.5 | SARO_RS05400 | -
glycerol-3-phosphate acyltransferase (C14:0) | Glycerol 3-phosphate + Myristoyl-ACP (n-C14:0ACP) -> 1-tetradecanoyl-sn-glycerol 3-phosphate + acyl carrier protein | cytosol | 2.3.1.15 | SARO_RS11910 and SARO_RS09010 | -
1-tetradecanoyl-sn-glycerol 3-phosphate O-acyltransferase (n-C14:0) | 1-tetradecanoyl-sn-glycerol 3-phosphate + Myristoyl-ACP (n-C14:0ACP) -> acyl carrier protein + 1,2-ditetradecanoyl-sn-glycerol 3-phosphate | cytosol | 2.3.1.51 | SARO_RS04910 or SARO_RS06675 or SARO_RS03485 | -
Lysophospholipase L1 (2-acylglycerophosphotidate, n-C14:0) | 1-tetradecanoyl-sn-glycerol 3-phosphate + H2O -> Glycerol 3-phosphate + H+ + tetradecanoate (n-C14:0) | cytosol | 3.1.1.5 | SARO_RS05400 | -
glycerol-3-phosphate acyltransferase (C14:1) | Glycerol 3-phosphate + cis-tetradec-7-enoyl-[acyl-carrier protein] (n-C14:1) -> 1-tetradec-7-enoyl-sn-glycerol 3-phosphate + acyl carrier protein | cytosol | 2.3.1.15 | SARO_RS09010 and SARO_RS11910 | -
1-tetradec-7-enoyl-sn-glycerol 3-phosphate O-acyltransferase (n-C14:1) | 1-tetradec-7-enoyl-sn-glycerol 3-phosphate + cis-tetradec-7-enoyl-[acyl-carrier protein] (n-C14:1) -> acyl carrier protein + 1,2-ditetradec-7-enoyl-sn-glycerol 3-phosphate | cytosol | 2.3.1.51 | SARO_RS06675 or SARO_RS04910 or SARO_RS03485 | -
CDP-diacylglycerol synthetase (n-C14:1) | CTP + H+ + 1,2-ditetradec-7-enoyl-sn-glycerol 3-phosphate -> CDP-1,2-ditetradec-7-enoylglycerol + Diphosphate | cytosol | 2.7.7.41 | SARO_RS06890 | -
Phosphatidylglycerol synthase (n-C14:1) | CDP-1,2-ditetradec-7-enoylglycerol + Glycerol 3-phosphate -> CMP + H+ + Phosphatidylglycerophosphate (ditetradec-7-enoyl, n-C14:1) | cytosol | 2.7.8.5 | SARO_RS06680 | -
Phosphatidylserine syntase (n-C14:1) | CDP-1,2-ditetradec-7-enoylglycerol + L-serine -> CMP + H+ + phosphatidylserine (ditetradec-7-enoyl, n-C14:1) | cytosol | 2.7.8.8 | SARO_RS06855 | -
Phosphatidylserine decarboxylase (n-C14:1) | H+ + phosphatidylserine (ditetradec-7-enoyl, n-C14:1) -> CO2 + phosphatidylethanolamine (ditetradec-7-enoyl, n-C14:1) | cytosol | 4.1.1.65 | SARO_RS06850 | -
Lysophospholipase L1 (2-acylglycerophosphotidate, n-C14:1) | 1-tetradec-7-enoyl-sn-glycerol 3-phosphate + H2O -> Glycerol 3-phosphate + H+ + tetradecenoate (n-C14:1) | cytosol | 3.1.1.5 | SARO_RS05400 | -
glycerol-3-phosphate acyltransferase (C16:0) | Glycerol 3-phosphate + Palmitoyl-ACP (n-C16:0ACP) -> 1-hexadecanoyl-sn-glycerol 3-phosphate + acyl carrier protein | cytosol | 2.3.1.15 | SARO_RS11910 and SARO_RS09010 | -
palmitoyl-1-acylglycerol-3-phosphate O-acyltransferase | 1-hexadecanoyl-sn-glycerol 3-phosphate + Palmitoyl-CoA (n-C16:0CoA) -> CoA + 1,2-dihexadecanoyl-sn-glycerol 3-phosphate | cytosol | 2.3.1.51 | SARO_RS04910 or SARO_RS06675 or SARO_RS03485 | -
CDP-diacylglycerol synthetase (n-C16:0) | CTP + H+ + 1,2-dihexadecanoyl-sn-glycerol 3-phosphate -> CDP-1,2-dihexadecanoylglycerol + Diphosphate | cytosol | 2.7.7.41 | SARO_RS06890 | -
Phosphatidylglycerol synthase (n-C16:0) | CDP-1,2-dihexadecanoylglycerol + Glycerol 3-phosphate -> CMP + H+ + Phosphatidylglycerophosphate (dihexadecanoyl, n-C16:0) | cytosol | 2.7.8.5 | SARO_RS06680 | -
Phosphatidylserine syntase (n-C16:0) | CDP-1,2-dihexadecanoylglycerol + L-serine -> CMP + H+ + phosphatidylserine (dihexadecanoyl, n-C16:0) | cytosol | 2.7.8.8 | SARO_RS06855 | -
Phosphatidylserine decarboxylase (n-C16:0) | H+ + phosphatidylserine (dihexadecanoyl, n-C16:0) -> CO2 + phosphatidylethanolamine (dihexadecanoyl, n-C16:0) | cytosol | 4.1.1.65 | SARO_RS06850 | -
1-hexadecanoyl-sn-glycerol 3-phosphate O-acyltransferase (n-C16:0) | 1-hexadecanoyl-sn-glycerol 3-phosphate + Palmitoyl-ACP (n-C16:0ACP) -> acyl carrier protein + 1,2-dihexadecanoyl-sn-glycerol 3-phosphate | cytosol | 2.3.1.51 | SARO_RS06675 or SARO_RS04910 or SARO_RS03485 | -
Lysophospholipase L1 (2-acylglycerophosphotidate, n-C16:0) | 1-hexadecanoyl-sn-glycerol 3-phosphate + H2O -> Glycerol 3-phosphate + H+ + Hexadecanoate (n-C16:0) | cytosol | 3.1.1.5 | SARO_RS05400 | -
glycerol-3-phosphate acyltransferase (C16:1) | Glycerol 3-phosphate + cis-hexadec-9-enoyl-[acyl-carrier protein] (n-C16:1) -> 1-hexadec-9-enoyl-sn-glycerol 3-phosphate + acyl carrier protein | cytosol | 2.3.1.15 | SARO_RS09010 and SARO_RS11910 | -
1-hexadec-7-enoyl-sn-glycerol 3-phosphate O-acyltransferase (n-C16:1) | 1-hexadec-9-enoyl-sn-glycerol 3-phosphate + cis-hexadec-9-enoyl-[acyl-carrier protein] (n-C16:1) -> acyl carrier protein + 1,2-dihexadec-9-enoyl-sn-glycerol 3-phosphate | cytosol | 2.3.1.51 | SARO_RS03485 or SARO_RS06675 or SARO_RS04910 | -
CDP-diacylglycerol synthetase (n-C16:1) | CTP + H+ + 1,2-dihexadec-9-enoyl-sn-glycerol 3-phosphate -> CDP-1,2-dihexadec-9-enoylglycerol + Diphosphate | cytosol | 2.7.7.41 | SARO_RS06890 | -
Phosphatidylglycerol synthase (n-C16:1) | CDP-1,2-dihexadec-9-enoylglycerol + Glycerol 3-phosphate -> CMP + H+ + Phosphatidylglycerophosphate (dihexadec-9-enoyl, n-C16:1) | cytosol | 2.7.8.5 | SARO_RS06680 | -
Phosphatidylserine syntase (n-C16:1) | CDP-1,2-dihexadec-9-enoylglycerol + L-serine -> CMP + H+ + phosphatidylserine (dihexadec-9-enoyl, n-C16:1) | cytosol | 2.7.8.8 | SARO_RS06855 | -
Phosphatidylserine decarboxylase (n-C16:1) | H+ + phosphatidylserine (dihexadec-9-enoyl, n-C16:1) -> CO2 + phosphatidylethanolamine (dihexadec-9enoyl, n-C16:1) | cytosol | 4.1.1.65 | SARO_RS06850 | -
Lysophospholipase L1 (2-acylglycerophosphotidate, n-C16:1) | 1-hexadec-9-enoyl-sn-glycerol 3-phosphate + H2O -> Glycerol 3-phosphate + H+ + Hexadecenoate (n-C16:1) | cytosol | 3.1.1.5 | SARO_RS05400 | -
glycerol-3-phosphate acyltransferase (C18:0) | Glycerol 3-phosphate + Octadecanoyl-ACP (n-C18:0ACP) -> 1-octadecanoyl-sn-glycerol 3-phosphate + acyl carrier protein | cytosol | 2.3.1.15 | SARO_RS11910 and SARO_RS09010 | -
1-octadecanoyl-sn-glycerol 3-phosphate O-acyltransferase (n-C18:0) | 1-octadecanoyl-sn-glycerol 3-phosphate + Octadecanoyl-ACP (n-C18:0ACP) -> acyl carrier protein + 1,2-dioctadecanoyl-sn-glycerol 3-phosphate | cytosol | 2.3.1.51 | SARO_RS03485 or SARO_RS04910 or SARO_RS06675 | -
Lysophospholipase L1 (2-acylglycerophosphotidate, n-C18:0) | 1-octadecanoyl-sn-glycerol 3-phosphate + H2O -> Glycerol 3-phosphate + H+ + octadecanoate (n-C18:0) | cytosol | 3.1.1.5 | SARO_RS05400 | -
glycerol-3-phosphate acyltransferase (C18:1) | Glycerol 3-phosphate + cis-octadec-11-enoyl-[acyl-carrier protein] (n-C18:1) -> 1-octadec-11-enoyl-sn-glycerol 3-phosphate + acyl carrier protein | cytosol | 2.3.1.15 | SARO_RS09010 and SARO_RS11910 | -
1-octadec-7-enoyl-sn-glycerol 3-phosphate O-acyltransferase (n-C18:1) | 1-octadec-11-enoyl-sn-glycerol 3-phosphate + cis-octadec-11-enoyl-[acyl-carrier protein] (n-C18:1) -> acyl carrier protein + 1,2-dioctadec-11-enoyl-sn-glycerol 3-phosphate | cytosol | 2.3.1.51 | SARO_RS03485 or SARO_RS06675 or SARO_RS04910 | -
CDP-diacylglycerol synthetase (n-C18:1) | CTP + H+ + 1,2-dioctadec-11-enoyl-sn-glycerol 3-phosphate -> CDP-1,2-dioctadec-11-enoylglycerol + Diphosphate | cytosol | 2.7.7.41 | SARO_RS06890 | -
Phosphatidylglycerol synthase (n-C18:1) | CDP-1,2-dioctadec-11-enoylglycerol + Glycerol 3-phosphate -> CMP + H+ + Phosphatidylglycerophosphate (dioctadec-11-enoyl, n-C18:1) | cytosol | 2.7.8.5 | SARO_RS06680 | -
Phosphatidylserine syntase (n-C18:1) | CDP-1,2-dioctadec-11-enoylglycerol + L-serine -> CMP + H+ + phosphatidylserine (dioctadec-11-enoyl, n-C18:1) | cytosol | 2.7.8.8 | SARO_RS06855 | -
Phosphatidylserine decarboxylase (n-C18:1) | H+ + phosphatidylserine (dioctadec-11-enoyl, n-C18:1) -> CO2 + phosphatidylethanolamine (dioctadec-11-enoyl, n-C18:1) | cytosol | 4.1.1.65 | SARO_RS06850 | -
Lysophospholipase L1 (2-acylglycerophosphotidate, n-C18:1) | 1-octadec-11-enoyl-sn-glycerol 3-phosphate + H2O -> Glycerol 3-phosphate + H+ + octadecenoate (n-C18:1) | cytosol | 3.1.1.5 | SARO_RS05400 | -
anteisopentadecanoyl-glycerol-3-phosphate O-acyltransferase | fa4coa,Anteiso-C15:0 CoA Anteisopentadecanoyl-CoA + Glycerol 3-phosphate + H+ -> 1-anteisopentadecanoyl-sn-glycerol 3-phosphate (12-methyl-tetradecanoyl, anteiso-C15) + CoA | cytosol | 2.3.1.15 | SARO_RS11910 and SARO_RS09010 | -
anteisopentadecanoyl-1-acylglycerol-3-phosphate O-acyltransferase | 1-anteisopentadecanoyl-sn-glycerol 3-phosphate (12-methyl-tetradecanoyl, anteiso-C15) + fa4coa,Anteiso-C15:0 CoA Anteisopentadecanoyl-CoA -> CoA + H+ + 1,2-dianteisopentadecanoyl-sn-glycerol 3-phosphate (12-methyl-tetradecanoyl, anteiso-C15) | cytosol | 2.3.1.51 | SARO_RS03485 or SARO_RS06675 or SARO_RS04910 | -
anteisopentadecanoyl-phosphatidate cytidylyltransferase | CTP + H+ + 1,2-dianteisopentadecanoyl-sn-glycerol 3-phosphate (12-methyl-tetradecanoyl, anteiso-C15) -> CDP-1,2-dianteisopentadecanoylglycerol (12-methyl-tetradecanoyl, anteiso-C15) + Diphosphate | cytosol | 2.7.7.41 | SARO_RS06890 | -
anteisopentadecanoyl-CDPdiacylglycerolsn-glycerol-3-phosphate 3-phosphatidyltransferase | CDP-1,2-dianteisopentadecanoylglycerol (12-methyl-tetradecanoyl, anteiso-C15) + Glycerol 3-phosphate -> CMP + H+ + Phosphatidylglycerophosphate (12-methyl-tetradecanoyl, anteiso-C15) | cytosol | 2.7.8.5 | SARO_RS06680 | -
anteisopentadecanoyl-CDPdiacylglycerol-serine O-phosphatidyltransferase | CDP-1,2-dianteisopentadecanoylglycerol (12-methyl-tetradecanoyl, anteiso-C15) + L-serine -> CMP + H+ + Phosphatidylserine (12-methyl-tetradecanoyl, anteiso-C15) | cytosol | 2.7.8.8 | SARO_RS06855 | -
anteisopentadecanoyl-phosphatidylserine decarboxylase | H+ + Phosphatidylserine (12-methyl-tetradecanoyl, anteiso-C15) -> CO2 + Phosphatidylethanolamine (12-methyl-tetradecanoyl, anteiso-C15) | cytosol | 4.1.1.65 | SARO_RS06850 | -
anteisoheptadecanoyl-glycerol-3-phosphate O-acyltransferase | fa12coa,Anteiso-C17:0 CoA Anteisoheptadecanoyl-CoA + Glycerol 3-phosphate -> 1-anteisoheptadecanoyl-sn-glycerol 3-phosphate (14-methyl-hexadecanoyl, anteiso-C17) + CoA | cytosol | 2.3.1.15 | SARO_RS09010 and SARO_RS11910 | -
anteisoheptadecanoyl-1-acylglycerol-3-phosphate O-acyltransferase | 1-anteisoheptadecanoyl-sn-glycerol 3-phosphate (14-methyl-hexadecanoyl, anteiso-C17) + fa12coa,Anteiso-C17:0 CoA Anteisoheptadecanoyl-CoA -> CoA + 1,2-dianteisoheptadecanoyl-sn-glycerol 3-phosphate (14-methyl-hexadecanoyl, anteiso-C17) | cytosol | 2.3.1.51 | SARO_RS03485 or SARO_RS06675 or SARO_RS04910 | -
anteisoheptadecanoyl-phosphatidate cytidylyltransferase | CTP + H+ + 1,2-dianteisoheptadecanoyl-sn-glycerol 3-phosphate (14-methyl-hexadecanoyl, anteiso-C17) -> CDP-1,2-dianteisoheptadecanoylglycerol (14-methyl-hexadecanoyl, anteiso-C17) + Diphosphate | cytosol | 2.7.7.41 | SARO_RS06890 | -
anteisoheptadecanoyl-CDPdiacylglycerolsn-glycerol-3-phosphate 3-phosphatidyltransferase | CDP-1,2-dianteisoheptadecanoylglycerol (14-methyl-hexadecanoyl, anteiso-C17) + Glycerol 3-phosphate -> CMP + H+ + Phosphatidylglycerophosphate (14-methyl-hexadecanoyl, anteiso-C17) | cytosol | 2.7.8.5 | SARO_RS06680 | -
anteisoheptadecanoyl-Phosphatidylglycerophosphate phosphohydrolase | H2O + Phosphatidylglycerophosphate (14-methyl-hexadecanoyl, anteiso-C17) -> Phosphatidylglycerol (14-methyl-hexadecanoyl, anteiso-C17) + phosphate | cytosol | 3.1.3.27 | - | -
anteisoheptadecanoyl-CDPdiacylglycerol-serine O-phosphatidyltransferase | CDP-1,2-dianteisoheptadecanoylglycerol (14-methyl-hexadecanoyl, anteiso-C17) + L-serine -> CMP + H+ + Phosphatidylserine (14-methyl-hexadecanoyl, anteiso-C17) | cytosol | 2.7.8.8 | SARO_RS06855 | -
anteisoheptadecanoyl-phosphatidylserine decarboxylase | H+ + Phosphatidylserine (14-methyl-hexadecanoyl, anteiso-C17) -> CO2 + Phosphatidylethanolamine (14-methyl-hexadecanoyl, anteiso-C17) | cytosol | 4.1.1.65 | SARO_RS06850 | -
isotetradecanoyl-glycerol-3-phosphate O-acyltransferase | Glycerol 3-phosphate + H+ + fa1coa,Iso-C14:0 CoA Isotetradecanoyl-CoA -> 1-isotetradecanoyl-sn-glycerol 3-phosphate (12-methyl-tridecanoyl, iso-C14) + CoA | cytosol | 2.3.1.15 | SARO_RS11910 and SARO_RS09010 | -
isotetradecanoyl-1-acylglycerol-3-phosphate O-acyltransferase | 1-isotetradecanoyl-sn-glycerol 3-phosphate (12-methyl-tridecanoyl, iso-C14) + fa1coa,Iso-C14:0 CoA Isotetradecanoyl-CoA -> CoA + H+ + 1,2-diisotetradecanoyl-sn-glycerol 3-phosphate (12-methyl-tridecanoyl, iso-C14) | cytosol | 2.3.1.51 | SARO_RS03485 or SARO_RS06675 or SARO_RS04910 | -
isotetradecanoyl-phosphatidate cytidylyltransferase | CTP + H+ + 1,2-diisotetradecanoyl-sn-glycerol 3-phosphate (12-methyl-tridecanoyl, iso-C14) -> CDP-1,2-diisotetradecanoylglycerol (12-methyl-tridecanoyl, iso-C14) + Diphosphate | cytosol | 2.7.7.41 | SARO_RS06890 | -
isotetradecanoyl-CDPdiacylglycerolsn-glycerol-3-phosphate 3-phosphatidyltransferase | CDP-1,2-diisotetradecanoylglycerol (12-methyl-tridecanoyl, iso-C14) + Glycerol 3-phosphate -> CMP + H+ + Phosphatidylglycerophosphate (12-methyltridecanoyl, iso-C14) | cytosol | 2.7.8.5 | SARO_RS06680 | -
isotetradecanoyl-CDPdiacylglycerol-serine O-phosphatidyltransferase | CDP-1,2-diisotetradecanoylglycerol (12-methyl-tridecanoyl, iso-C14) + L-serine -> CMP + H+ + Phosphatidylserine (12-methyl-tridecanoyl, iso-C14) | cytosol | 2.7.8.8 | SARO_RS06855 | -
isotetradecanoyl-phosphatidylserine decarboxylase | H+ + Phosphatidylserine (12-methyl-tridecanoyl, iso-C14) -> CO2 + Phosphatidylethanolamine (12-methyl-tridecanoyl, iso-C14) | cytosol | 4.1.1.65 | SARO_RS06850 | -
isopentadecanoyl-glycerol-3-phosphate O-acyltransferase | Glycerol 3-phosphate + H+ + fa3coa,Iso-C15:0 CoA Isopentadecanoyl-CoA -> 1-isopentadecanoyl-sn-glycerol 3-phosphate (13-methyl-tetradecanoyl, iso-C15) + CoA | cytosol | 2.3.1.15 | SARO_RS09010 and SARO_RS11910 | -
isopentadecanoyl-1-acylglycerol-3-phosphate O-acyltransferase | 1-isopentadecanoyl-sn-glycerol 3-phosphate (13-methyl-tetradecanoyl, iso-C15) + fa3coa,Iso-C15:0 CoA Isopentadecanoyl-CoA -> CoA + H+ + 1,2-diisopentadecanoyl-sn-glycerol 3-phosphate (13-methyl-tetradecanoyl, iso-C15) | cytosol | 2.3.1.51 | SARO_RS03485 or SARO_RS06675 or SARO_RS04910 | -
isopentadecanoyl-phosphatidate cytidylyltransferase | CTP + H+ + 1,2-diisopentadecanoyl-sn-glycerol 3-phosphate (13-methyl-tetradecanoyl, iso-C15) -> CDP-1,2-diisopentadecanoylglycerol (13-methyl-tetradecanoyl, iso-C15) + Diphosphate | cytosol | 2.7.7.41 | SARO_RS06890 | -
isopentadecanoyl-CDPdiacylglycerolsn-glycerol-3-phosphate 3-phosphatidyltransferase | CDP-1,2-diisopentadecanoylglycerol (13-methyl-tetradecanoyl, iso-C15) + Glycerol 3-phosphate -> CMP + H+ + Phosphatidylglycerophosphate (13-methyltetradecanoyl, iso-C15) | cytosol | 2.7.8.5 | SARO_RS06680 | -
isopentadecanoyl-CDPdiacylglycerol-serine O-phosphatidyltransferase | CDP-1,2-diisopentadecanoylglycerol (13-methyl-tetradecanoyl, iso-C15) + L-serine -> CMP + H+ + Phosphatidylserine (13-methyl-tetradecanoyl, iso-C15) | cytosol | 2.7.8.8 | SARO_RS06855 | -
isopentadecanoyl-phosphatidylserine decarboxylase | H+ + Phosphatidylserine (13-methyl-tetradecanoyl, iso-C15) -> CO2 + Phosphatidylethanolamine (13-methyl-tetradecanoyl, iso-C15) | cytosol | 4.1.1.65 | SARO_RS06850 | -
isohexadecanoyl-glycerol-3-phosphate O-acyltransferase | Glycerol 3-phosphate + H+ + fa6coa,Iso-C16:0 CoA Isohexadecanoyl-CoA -> 1-isohexadecanoyl-sn-glycerol 3-phosphate (14-methyl-pentadecanoyl, iso-C16) + CoA | cytosol | 2.3.1.15 | SARO_RS11910 and SARO_RS09010 | -
isohexadecanoyl-1-acylglycerol-3-phosphate O-acyltransferase | 1-isohexadecanoyl-sn-glycerol 3-phosphate (14-methyl-pentadecanoyl, iso-C16) + fa6coa,Iso-C16:0 CoA Isohexadecanoyl-CoA -> CoA + H+ + 1,2-diisohexadecanoyl-sn-glycerol 3-phosphate (14-methyl-pentadecanoyl, iso-C16) | cytosol | 2.3.1.51 | SARO_RS06675 or SARO_RS04910 or SARO_RS03485 | -
isohexadecanoyl-phosphatidate cytidylyltransferase | CTP + H+ + 1,2-diisohexadecanoyl-sn-glycerol 3-phosphate (14-methyl-pentadecanoyl, iso-C16) -> CDP-1,2-diisohexadecanoylglycerol (14-methyl-pentadecanoyl, iso-C16) + Diphosphate | cytosol | 2.7.7.41 | SARO_RS06890 | -
isohexadecanoyl-CDPdiacylglycerolsn-glycerol-3-phosphate 3-phosphatidyltransferase | CDP-1,2-diisohexadecanoylglycerol (14-methyl-pentadecanoyl, iso-C16) + Glycerol 3-phosphate -> CMP + H+ + Phosphatidylglycerophosphate (14-methylpentadecanoyl, iso-C16) | cytosol | 2.7.8.5 | SARO_RS06680 | -
isohexadecanoyl-CDPdiacylglycerol-serine O-phosphatidyltransferase | CDP-1,2-diisohexadecanoylglycerol (14-methyl-pentadecanoyl, iso-C16) + L-serine -> CMP + H+ + Phosphatidylserine (14-methyl-pentadecanoyl, iso-C16) | cytosol | 2.7.8.8 | SARO_RS06855 | -
isohexadecanoyl-phosphatidylserine decarboxylase | H+ + Phosphatidylserine (14-methyl-pentadecanoyl, iso-C16) -> CO2 + Phosphatidylethanolamine (14-methyl-pentadecanoyl, iso-C16) | cytosol | 4.1.1.65 | SARO_RS06850 | -
isoheptadecanoyl-glycerol-3-phosphate O-acyltransferase | Glycerol 3-phosphate + fa11coa, Iso-C17:0 CoA Isoheptadecanoyl-CoA -> 1-isoheptadecanoyl-sn-glycerol 3-phosphate (15-methyl-hexadecanoyl, iso-C17) + CoA | cytosol | 2.3.1.15 | SARO_RS11910 and SARO_RS09010 | -
isoheptadecanoyl-1-acylglycerol-3-phosphate O-acyltransferase | 1-isoheptadecanoyl-sn-glycerol 3-phosphate (15-methyl-hexadecanoyl, iso-C17) + fa11coa, Iso-C17:0 CoA Isoheptadecanoyl-CoA -> CoA + 1,2-diisoheptadecanoyl-sn-glycerol 3-phosphate (15-methyl-hexadecanoyl, iso-C17) | cytosol | 2.3.1.51 | SARO_RS03485 or SARO_RS04910 or SARO_RS06675 | -
isoheptadecanoyl-phosphatidate cytidylyltransferase | CTP + H+ + 1,2-diisoheptadecanoyl-sn-glycerol 3-phosphate (15-methyl-hexadecanoyl, iso-C17) -> CDP-1,2-diisoheptadecanoylglycerol (15-methyl-hexadecanoyl, iso-C17) + Diphosphate | cytosol | 2.7.7.41 | SARO_RS06890 | -
isoheptadecanoyl-CDPdiacylglycerolsn-glycerol-3-phosphate 3-phosphatidyltransferase | CDP-1,2-diisoheptadecanoylglycerol (15-methyl-hexadecanoyl, iso-C17) + Glycerol 3-phosphate -> CMP + H+ + Phosphatidylglycerophosphate (15-methyl-hexadecanoyl, iso-C17) | cytosol | 2.7.8.5 | SARO_RS06680 | -
isoheptadecanoyl-Phosphatidylglycerophosphate phosphohydrolase | H2O + Phosphatidylglycerophosphate (15-methyl-hexadecanoyl, iso-C17) -> Phosphatidylglycerol (15-methyl-hexadecanoyl, iso-C17) + phosphate | cytosol | 3.1.3.27 | - | -
isoheptadecanoyl-CDPdiacylglycerol-serine O-phosphatidyltransferase | CDP-1,2-diisoheptadecanoylglycerol (15-methyl-hexadecanoyl, iso-C17) + L-serine -> CMP + H+ + Phosphatidylserine (15-methyl-hexadecanoyl, iso-C17) | cytosol | 2.7.8.8 | SARO_RS06855 | -
isoheptadecanoyl-phosphatidylserine decarboxylase | H+ + Phosphatidylserine (15-methyl-hexadecanoyl, iso-C17) -> CO2 + Phosphatidylethanolamine (15-methyl-hexadecanoyl, iso-C17) | cytosol | 4.1.1.65 | SARO_RS06850 | -
Glycerol-3-Phosphate Dehydrogenase (NAD) | Glycerol 3-phosphate + NAD+ <-> Dihydroxyacetone phosphate + H+ + NADH | cytosol | 1.1.1.94 | SARO_RS14125 | -
Alkaline Phosphatase | Dihydroxyacetone phosphate + H2O -> glycerone + phosphate | cytosol | 3.1.3.1 | SARO_RS14155 | -
glycerol-3-phosphate dehydrogenase (NADP) | Glycerol 3-phosphate + NADP+ -> Dihydroxyacetone phosphate + H+ + NADPH | cytosol | 1.1.1.94 | SARO_RS14125 | -
glycerol-3-phosphate dehydrogenase (ubiquinone-8) | Glycerol 3-phosphate + Ubiquinone-8 -> Dihydroxyacetone phosphate + Ubiquinol-8 | cytosol | 1.1.99.5 | SARO_RS12290 or SARO_RS00425 | -
glycerol-3-phosphate dehydrogenase (menaquinone-8) | Glycerol 3-phosphate + Menaquinone 8 -> Dihydroxyacetone phosphate + Menaquinol 8 | cytosol | 1.1.99.5 | SARO_RS00425 or SARO_RS12290 | -
glycerol-3-phosphate dehydrogenase (demethylmenaquinone-8) | 2-Demethylmenaquinone 8 + Glycerol 3-phosphate -> 2-Demethylmenaquinol 8 + Dihydroxyacetone phosphate | cytosol | 1.1.99.5 | SARO_RS12290 or SARO_RS00425 | -
glycerol 3 phosphate dehydrogenase FAD irreversible | FAD + Glycerol 3-phosphate -> Dihydroxyacetone phosphate + FADH2 | cytosol | - | SARO_RS12290 or SARO_RS00425 | -
Phosphatidylserine syntase (n-C18:0) | CDP-1,2-dioctadecanoylglycerol + L-serine -> CMP + H+ + phosphatidylserine (dioctadecanoyl, n-C18:0) | cytosol | 2.7.8.8 | SARO_RS06855 | -
Phosphatidylserine decarboxylase (n-C18:0) | H+ + phosphatidylserine (dioctadecanoyl, n-C18:0) -> CO2 + phosphatidylethanolamine (dioctadecanoyl, n-C18:0) | cytosol | 4.1.1.65 | SARO_RS06850 | -
Glycerophosphodiester Phosphodiesterase (Glycerophosphocholine) | sn-Glycero-3-phosphocholine + H2O -> Choline + Glycerol 3-phosphate + H+ | cytosol | 3.1.4.2, 3.1.4.46 | SARO_RS15765 | -
Lysophospholipase L1 (2-acylglycerophosphoethanolamine, n-C12:0) | 1-Acyl-sn-glycero-3-phosphoethanolamine (n-C12:0) + H2O -> laurate + sn-Glycero-3-phosphoethanolamine + H+ | cytosol | 3.1.1.5 | SARO_RS05400 | -
Glycerophosphodiester phosphodiesterase (Glycerophosphoethanolamine) | sn-Glycero-3-phosphoethanolamine + H2O -> Ethanolamine + Glycerol 3-phosphate + H+ | cytosol | 3.1.4.46 | SARO_RS15765 | -
Lysophospholipase L1 (2-acylglycerophosphoethanolamine, n-C14:0) | 1-Acyl-sn-glycero-3-phosphoethanolamine (n-C14:0) + H2O -> sn-Glycero-3-phosphoethanolamine + H+ + tetradecanoate (n-C14:0) | cytosol | 3.1.1.5 | SARO_RS05400 | -
Lysophospholipase L1 (2-acylglycerophosphoethanolamine, n-C14:1) | 1-Acyl-sn-glycero-3-phosphoethanolamine (n-C14:1) + H2O -> sn-Glycero-3-phosphoethanolamine + H+ + tetradecenoate (n-C14:1) | cytosol | 3.1.1.5 | SARO_RS05400 | -
Lysophospholipase L1 (2-acylglycerophosphoethanolamine, n-C16:0) | 1-Acyl-sn-glycero-3-phosphoethanolamine (n-C16:0) + H2O -> sn-Glycero-3-phosphoethanolamine + H+ + Hexadecanoate (n-C16:0) | cytosol | 3.1.1.5 | SARO_RS05400 | -
Lysophospholipase L1 (2-acylglycerophosphoethanolamine, n-C16:1) | 1-Acyl-sn-glycero-3-phosphoethanolamine (n-C16:1) + H2O -> sn-Glycero-3-phosphoethanolamine + H+ + Hexadecenoate (n-C16:1) | cytosol | 3.1.1.5 | SARO_RS05400 | -
Lysophospholipase L1 (2-acylglycerophosphoethanolamine, n-C18:0) | 1-Acyl-sn-glycero-3-phosphoethanolamine (n-C18:0) + H2O -> sn-Glycero-3-phosphoethanolamine + H+ + octadecanoate (n-C18:0) | cytosol | 3.1.1.5 | SARO_RS05400 | -
Lysophospholipase L1 (2-acylglycerophosphoethanolamine, n-C18:1) | 1-Acyl-sn-glycero-3-phosphoethanolamine (n-C18:1) + H2O -> sn-Glycero-3-phosphoethanolamine + H+ + octadecenoate (n-C18:1) | cytosol | 3.1.1.5 | SARO_RS05400 | -
Lysophospholipase L1 (2-acylglycerophosphoglycerol, n-C12:0) | 1-Acyl-sn-glycero-3-phosphoglycerol (n-C12:0) + H2O -> laurate + Glycerophosphoglycerol + H+ | cytosol | 3.1.1.5 | SARO_RS05400 | -
Glycerophosphodiester phosphodiesterase (Glycerophosphoglycerol) | Glycerophosphoglycerol + H2O -> Glycerol 3-phosphate + Glycerol + H+ | cytosol | 3.1.4.46 | SARO_RS15765 | -
Lysophospholipase L1 (2-acylglycerophosphoglycerol, n-C14:0) | 1-Acyl-sn-glycero-3-phosphoglycerol (n-C14:0) + H2O -> Glycerophosphoglycerol + H+ + tetradecanoate (n-C14:0) | cytosol | 3.1.1.5 | SARO_RS05400 | -
Lysophospholipase L1 (2-acylglycerophosphoglycerol, n-C14:1) | 1-Acyl-sn-glycero-3-phosphoglycerol (n-C14:1) + H2O -> Glycerophosphoglycerol + H+ + tetradecenoate (n-C14:1) | cytosol | 3.1.1.5 | SARO_RS05400 | -
Lysophospholipase L1 (2-acylglycerophosphoglycerol, n-C16:0) | 1-Acyl-sn-glycero-3-phosphoglycerol (n-C16:0) + H2O -> Glycerophosphoglycerol + H+ + Hexadecanoate (n-C16:0) | cytosol | 3.1.1.5 | SARO_RS05400 | -
Lysophospholipase L1 (2-acylglycerophosphoglycerol, n-C16:1) | 1-Acyl-sn-glycero-3-phosphoglycerol (n-C16:1) + H2O -> Glycerophosphoglycerol + H+ + Hexadecenoate (n-C16:1) | cytosol | 3.1.1.5 | SARO_RS05400 | -
Lysophospholipase L1 (2-acylglycerophosphoglycerol, n-C18:0) | 1-Acyl-sn-glycero-3-phosphoglycerol (n-C18:0) + H2O -> Glycerophosphoglycerol + H+ + octadecanoate (n-C18:0) | cytosol | 3.1.1.5 | SARO_RS05400 | -
Lysophospholipase L1 (2-acylglycerophosphoglycerol, n-C18:1) | 1-Acyl-sn-glycero-3-phosphoglycerol (n-C18:1) + H2O -> Glycerophosphoglycerol + H+ + octadecenoate (n-C18:1) | cytosol | 3.1.1.5 | SARO_RS05400 | -
Lysophospholipase L2 (2-acylglycerophosphotidate, n-C12:0) | 2-dodecanoyl-sn-glycerol 3-phosphate + H2O -> laurate + Glycerol 3-phosphate + 2 H+ | cytosol | 3.1.1.5 | SARO_RS05400 | -
Lysophospholipase L2 (2-acylglycerophosphotidate, n-C14:0) | 2-tetradecanoyl-sn-glycerol 3-phosphate + H2O -> Glycerol 3-phosphate + 2 H+ + tetradecanoate (n-C14:0) | cytosol | 3.1.1.5 | SARO_RS05400 | -
Lysophospholipase L2 (2-acylglycerophosphotidate, n-C14:1) | 2-tetradec-7-enoyl-sn-glycerol 3-phosphate + H2O -> Glycerol 3-phosphate + 2 H+ + tetradecenoate (n-C14:1) | cytosol | 3.1.1.5 | SARO_RS05400 | -
Lysophospholipase L2 (2-acylglycerophosphotidate, n-C16:0) | 2-hexadecanoyl-sn-glycerol 3-phosphate + H2O -> Glycerol 3-phosphate + 2 H+ + Hexadecanoate (n-C16:0) | cytosol | 3.1.1.5 | SARO_RS05400 | -
Lysophospholipase L2 (2-acylglycerophosphotidate, n-C16:1) | 2-hexadec-9-enoyl-sn-glycerol 3-phosphate + H2O -> Glycerol 3-phosphate + 2 H+ + Hexadecenoate (n-C16:1) | cytosol | 3.1.1.5 | SARO_RS05400 | -
Lysophospholipase L2 (2-acylglycerophosphotidate, n-C18:0) | 2-octadecanoyl-sn-glycerol 3-phosphate + H2O -> Glycerol 3-phosphate + 2 H+ + octadecanoate (n-C18:0) | cytosol | 3.1.1.5 | SARO_RS05400 | -
Lysophospholipase L2 (2-acylglycerophosphotidate, n-C18:1) | 2-octadec-11-enoyl-sn-glycerol 3-phosphate + H2O -> Glycerol 3-phosphate + 2 H+ + octadecenoate (n-C18:1) | cytosol | 3.1.1.5 | SARO_RS05400 | -
Lysophospholipase L2 (2-acylglycerophosphoethanolamine, n-C12:0) | 2-Acyl-sn-glycero-3-phosphoethanolamine (n-C12:0) + H2O -> laurate + sn-Glycero-3-phosphoethanolamine + H+ | cytosol | 3.1.1.5 | SARO_RS05400 | -
Lysophospholipase L2 (2-acylglycerophosphoethanolamine, n-C14:0) | 2-Acyl-sn-glycero-3-phosphoethanolamine (n-C14:0) + H2O -> sn-Glycero-3-phosphoethanolamine + H+ + tetradecanoate (n-C14:0) | cytosol | 3.1.1.5 | SARO_RS05400 | -
Lysophospholipase L2 (2-acylglycerophosphoethanolamine, n-C14:1) | 2-Acyl-sn-glycero-3-phosphoethanolamine (n-C14:1) + H2O -> sn-Glycero-3-phosphoethanolamine + H+ + tetradecenoate (n-C14:1) | cytosol | 3.1.1.5 | SARO_RS05400 | -
Lysophospholipase L2 (2-acylglycerophosphoethanolamine, n-C16:0) | 2-Acyl-sn-glycero-3-phosphoethanolamine (n-C16:0) + H2O -> sn-Glycero-3-phosphoethanolamine + H+ + Hexadecanoate (n-C16:0) | cytosol | 3.1.1.5 | SARO_RS05400 | -
Lysophospholipase L2 (2-acylglycerophosphoethanolamine, n-C16:1) | 2-Acyl-sn-glycero-3-phosphoethanolamine (n-C16:1) + H2O -> sn-Glycero-3-phosphoethanolamine + H+ + Hexadecenoate (n-C16:1) | cytosol | 3.1.1.5 | SARO_RS05400 | -
Lysophospholipase L2 (2-acylglycerophosphoethanolamine, n-C18:0) | 2-Acyl-sn-glycero-3-phosphoethanolamine (n-C18:0) + H2O -> sn-Glycero-3-phosphoethanolamine + H+ + octadecanoate (n-C18:0) | cytosol | 3.1.1.5 | SARO_RS05400 | -
Lysophospholipase L2 (2-acylglycerophosphoethanolamine, n-C18:1) | 2-Acyl-sn-glycero-3-phosphoethanolamine (n-C18:1) + H2O -> sn-Glycero-3-phosphoethanolamine + H+ + octadecenoate (n-C18:1) | cytosol | 3.1.1.5 | SARO_RS05400 | -
Lysophospholipase L2 (2-acylglycerophosphoglycerol, n-C12:0) | 2-Acyl-sn-glycero-3-phosphoglycerol (n-C12:0) + H2O -> laurate + Glycerophosphoglycerol + H+ | cytosol | 3.1.1.5 | SARO_RS05400 | -
Lysophospholipase L2 (2-acylglycerophosphoglycerol, n-C14:0) | 2-Acyl-sn-glycero-3-phosphoglycerol (n-C14:0) + H2O -> Glycerophosphoglycerol + H+ + tetradecanoate (n-C14:0) | cytosol | 3.1.1.5 | SARO_RS05400 | -
Lysophospholipase L2 (2-acylglycerophosphoglycerol, n-C14:1) | 2-Acyl-sn-glycero-3-phosphoglycerol (n-C14:1) + H2O -> Glycerophosphoglycerol + H+ + tetradecenoate (n-C14:1) | cytosol | 3.1.1.5 | SARO_RS05400 | -
Lysophospholipase L2 (2-acylglycerophosphoglycerol, n-C16:0) | 2-Acyl-sn-glycero-3-phosphoglycerol (n-C16:0) + H2O -> Glycerophosphoglycerol + H+ + Hexadecanoate (n-C16:0) | cytosol | 3.1.1.5 | SARO_RS05400 | -
Lysophospholipase L2 (2-acylglycerophosphoglycerol, n-C16:1) | 2-Acyl-sn-glycero-3-phosphoglycerol (n-C16:1) + H2O -> Glycerophosphoglycerol + H+ + Hexadecenoate (n-C16:1) | cytosol | 3.1.1.5 | SARO_RS05400 | -
Lysophospholipase L2 (2-acylglycerophosphoglycerol, n-C18:0) | 2-Acyl-sn-glycero-3-phosphoglycerol (n-C18:0) + H2O -> Glycerophosphoglycerol + H+ + octadecanoate (n-C18:0) | cytosol | 3.1.1.5 | SARO_RS05400 | -
Lysophospholipase L2 (2-acylglycerophosphoglycerol, n-C18:1) | 2-Acyl-sn-glycero-3-phosphoglycerol (n-C18:1) + H2O -> Glycerophosphoglycerol + H+ + octadecenoate (n-C18:1) | cytosol | 3.1.1.5 | SARO_RS05400 | -

Subsystem: Glycerophospholipid metabolism